D-Glutamine and D-glutamate metabolism in Methylocystis bryophila
Subsystem of mbry_add_from_modelseed_4 (xinlia/BuildGEM), a genome-scale metabolic model of Methylocystis bryophila. It holds 3 reactions.
The model file names no subsystems; reactions are grouped by the subsystem or pathway that their identifiers have in BiGG, VMH, KEGG or MetaCyc, so a group may be only a fragment of its pathway.

reaction | equation | compartment | EC | gene rule | PMID
rxn01153_c0: D-Glutamine amidohydrolase | D-Glutamine + H2O → D-Glutamate + NH3 | cytosol | 3.5.1.2, 3.5.1.35, 3.5.1.38 | - | -
rxn02008_c0: UDP-N-acetylmuramoyl-L-alanine:D-glutamate ligase(ADP-forming) | UDP-N-acetylmuramoyl-L-alanine + ATP + D-Glutamate → ADP + Phosphate + H+ + UDP-N-acetylmuramoyl-L-alanyl-D-glutamate | cytosol | 6.3.2.9 | - | -
rxn02286_c0: UDP-N-acetylmuramate:L-alanine ligase (ADP-forming) | ATP + L-Alanine + UDP-MurNAc → ADP + Phosphate + H+ + UDP-N-acetylmuramoyl-L-alanine | cytosol | 6.3.2.8 | - | -